Biotin metabolism in Blautia sp. 2789STDY5608796 & sp. 2789STDY5608848 (metagenomic species pangenome msp_1038)
Subsystem of Gut microbiome atlas model msp_1038, a genome-scale metabolic model of Blautia sp. 2789STDY5608796 & sp. 2789STDY5608848 (metagenomic species pangenome msp_1038). It holds 3 reactions.
The model file names no subsystems; reactions are grouped by the subsystem or pathway that their identifiers have in BiGG, VMH, KEGG or MetaCyc, so a group may be only a fragment of its pathway.

1. Biotin:CoA ligase (AMP-forming), EC 6.2.1.11, 6.3.4.9, 6.3.4.10, 6.3.4.11, 6.3.4.15
   PPi + Biotinyl-5-AMP => ATP + H+ + BIOT  (cytosol)

2. S-Adenosyl-L-methionine:8-amino-7-oxononanoate aminotransferase, EC 2.6.1.62
   7-8-Diaminononanoate + S-Adenosyl-4-methylthio-2-oxobutanoate => S-Adenosyl-L-methionine + 8-Amino-7-oxononanoate  (cytosol)

3. Biotinyl-5'-AMP:apo-[carboxylase] ligase (AMP-forming), EC 6.3.4.9, 6.3.4.10, 6.3.4.11, 6.3.4.15
   Biotinyl-5-AMP + Apo-[carboxylase] => AMP + Holo-[carboxylase]  (cytosol)